One subsystem of Model Exported from COBRA Toolbox (jzavorskas/GCB_Diatom), a genome-scale metabolic model of an organism or community that the file does not name: 32 reactions and 14 genes.

1. Thiamin hydrolase, EC 3.5.99.2
   H2O + Thiamin → Toxopyrimidine + 4-Methyl-5--2-hydroxyethyl-thiazole  (vegetative cytoplasm)
   Genes: A3776_RS21360

2. ATP:4-amino-5-hydroxymethyl-2-methylpyrimidine 5-phosphotransferase, EC 2.7.1.49
   ATP + Toxopyrimidine → ADP + H+ + 4-Amino-5-phosphomethyl-2-methylpyrimidine  (vegetative cytoplasm)
   Genes: A3776_RS02630

3. ATP:4-amino-2-methyl-5-phosphomethylpyrimidine phosphotransferase, EC 2.7.4.7
   ATP + 4-Amino-5-phosphomethyl-2-methylpyrimidine ⇌ ADP + 4-Amino-2-methyl-5-diphosphomethylpyrimidine  (vegetative cytoplasm)
   Genes: A3776_RS02630 or A3776_RS08910

4. 2-methyl-4-amino-5-hydroxymethylpyrimidine-diphosphate:4-methyl-5-(2-phosphoethyl)-thiazole 2-methyl-4-aminopyridine-5-methenyltransferase, EC 2.5.1.3
   H+ + 4-Methyl-5--2-phosphoethyl-thiazole + 4-Amino-2-methyl-5-diphosphomethylpyrimidine → PPi + Thiamine phosphate  (vegetative cytoplasm)
   Genes: A3776_RS08910

5. ATP:thiamin-phosphate phosphotransferase, EC 2.7.4.16
   ATP + Thiamine phosphate ⇌ ADP + TPP  (vegetative cytoplasm)
   Genes: A3776_RS22215

6. 2-methyl-4-amino-5-hydroxymethylpyrimidine-diphosphate:2-(2-carboxy-4-methylthiazol-5-yl)ethyl phosphate 2-methyl-4-aminopyrimidine-5-methenyltransferase
   2 H+ + 4-Amino-2-methyl-5-diphosphomethylpyrimidine + 2-(2-Carboxy-4-methylthiazol-5-yl)ethyl phosphate → CO2 + PPi + Thiamine phosphate  (vegetative cytoplasm)
   Genes: A3776_RS08910

7. ATP:4-methyl-5-(2-hydroxyethyl)-thiazole 2-phosphotransferase, EC 2.7.1.50
   ATP + 4-Methyl-5--2-hydroxyethyl-thiazole → ADP + H+ + 4-Methyl-5--2-phosphoethyl-thiazole  (vegetative cytoplasm)
   Genes: A3776_RS08910

8. 1-Deoxy-D-xylulose-5-phosphate pyruvate-lyase (carboxylating), EC 2.2.1.7
   Pyruvate + H+ + Glyceraldehyde3-phosphate → CO2 + 1-deoxy-D-xylulose5-phosphate  (vegetative cytoplasm)
   Genes: A3776_RS09350

9. thiazole phosphate synthesis
   ATP + L-Tyrosine + L-Cysteine + 1-deoxy-D-xylulose5-phosphate → H2O + CO2 + PPi + AMP + L-Alanine + 2 H+ + 4-Methyl-5--2-phosphoethyl-thiazole + 4-Hydroxy-benzylalcohol  (vegetative cytoplasm)

10. L-cysteine:[ThiI] sulfurtransferase, EC 2.8.1.7
   L-Cysteine + C15811 ⇌ L-Alanine + C15812  (vegetative cytoplasm)
   Genes: A3776_RS09635 or A3776_RS12410 or A3776_RS14260 or A3776_RS12155 or A3776_RS20275

11. R07461m
   C15812 + Adenylated-ThiS-Proteins → AMP + C15811 + C-terminal Gly-NH-CH(2)-C(O)SH residue  (vegetative cytoplasm)
   Genes: unknown gene

12. thiazole synthase, EC 2.8.1.10
   1-deoxy-D-xylulose5-phosphate + Iminoglycine + C-terminal Gly-NH-CH(2)-C(O)SH residue ⇌ 2 H2O + H+ + (2R,5Z)-4-methyl-5-[2-(phosphonatooxy)ethylidene]-2,5-dihydro-1,3-thiazole-2-carboxylate + C-terminal Gly-Gly residue  (vegetative cytoplasm)
   Genes: A3776_RS11605

13. 2-(2-carboxy-4-methylthiazol-5-yl)ethyl phosphate isomerase
   (2R,5Z)-4-methyl-5-[2-(phosphonatooxy)ethylidene]-2,5-dihydro-1,3-thiazole-2-carboxylate → 2-(2-Carboxy-4-methylthiazol-5-yl)ethyl phosphate  (vegetative cytoplasm)
   Genes: unknown gene

14. ATP:[ThiS] adenylyltransferase, EC 2.7.7.73, 2.7.7.M15
   ATP + C-terminal Gly-Gly residue ⇌ PPi + Adenylated-ThiS-Proteins  (vegetative cytoplasm)
   Genes: A3776_RS12880

15. thiC (gene name), EC 4.1.99.17
   S-Adenosyl-L-methionine + AIR → Formate + L-Methionine + H+ + CO + 4-Amino-5-phosphomethyl-2-methylpyrimidine + 5'-Deoxyadenosine  (vegetative cytoplasm)
   Genes: A3776_RS02540

16. glycine oxidase
   O2 + Glycine → H2O2 + Iminoglycine  (vegetative cytoplasm)
   Genes: A3776_RS21340

17. Thiamin hydrolase, EC 3.5.99.2
   H2O + Thiamin → Toxopyrimidine + 4-Methyl-5--2-hydroxyethyl-thiazole  (heterocyst cytoplasm)
   Genes: A3776_RS21360

18. ATP:4-amino-5-hydroxymethyl-2-methylpyrimidine 5-phosphotransferase, EC 2.7.1.49
   ATP + Toxopyrimidine → ADP + H+ + 4-Amino-5-phosphomethyl-2-methylpyrimidine  (heterocyst cytoplasm)
   Genes: A3776_RS02630

19. ATP:4-amino-2-methyl-5-phosphomethylpyrimidine phosphotransferase, EC 2.7.4.7
   ATP + 4-Amino-5-phosphomethyl-2-methylpyrimidine ⇌ ADP + 4-Amino-2-methyl-5-diphosphomethylpyrimidine  (heterocyst cytoplasm)
   Genes: A3776_RS02630 or A3776_RS08910

20. 2-methyl-4-amino-5-hydroxymethylpyrimidine-diphosphate:4-methyl-5-(2-phosphoethyl)-thiazole 2-methyl-4-aminopyridine-5-methenyltransferase, EC 2.5.1.3
   H+ + 4-Methyl-5--2-phosphoethyl-thiazole + 4-Amino-2-methyl-5-diphosphomethylpyrimidine → PPi + Thiamine phosphate  (heterocyst cytoplasm)
   Genes: A3776_RS08910

21. ATP:thiamin-phosphate phosphotransferase, EC 2.7.4.16
   ATP + Thiamine phosphate ⇌ ADP + TPP  (heterocyst cytoplasm)
   Genes: A3776_RS22215

22. 2-methyl-4-amino-5-hydroxymethylpyrimidine-diphosphate:2-(2-carboxy-4-methylthiazol-5-yl)ethyl phosphate 2-methyl-4-aminopyrimidine-5-methenyltransferase
   2 H+ + 4-Amino-2-methyl-5-diphosphomethylpyrimidine + 2-(2-Carboxy-4-methylthiazol-5-yl)ethyl phosphate → PPi + CO2 + Thiamine phosphate  (heterocyst cytoplasm)
   Genes: A3776_RS08910

23. ATP:4-methyl-5-(2-hydroxyethyl)-thiazole 2-phosphotransferase, EC 2.7.1.50
   ATP + 4-Methyl-5--2-hydroxyethyl-thiazole → ADP + H+ + 4-Methyl-5--2-phosphoethyl-thiazole  (heterocyst cytoplasm)
   Genes: A3776_RS08910

24. 1-Deoxy-D-xylulose-5-phosphate pyruvate-lyase (carboxylating), EC 2.2.1.7
   H+ + Pyruvate + Glyceraldehyde3-phosphate → CO2 + 1-deoxy-D-xylulose5-phosphate  (heterocyst cytoplasm)
   Genes: A3776_RS09350

25. thiazole phosphate synthesis
   ATP + L-Tyrosine + L-Cysteine + 1-deoxy-D-xylulose5-phosphate → H2O + 2 H+ + PPi + CO2 + AMP + L-Alanine + 4-Methyl-5--2-phosphoethyl-thiazole + 4-Hydroxy-benzylalcohol  (heterocyst cytoplasm)

26. L-cysteine:[ThiI] sulfurtransferase, EC 2.8.1.7
   L-Cysteine + C15811 ⇌ L-Alanine + C15812  (heterocyst cytoplasm)
   Genes: A3776_RS09635 or A3776_RS12410 or A3776_RS14260 or A3776_RS12155 or A3776_RS20275

27. R07461m
   C15812 + Adenylated-ThiS-Proteins → AMP + C15811 + C-terminal Gly-NH-CH(2)-C(O)SH residue  (heterocyst cytoplasm)
   Genes: unknown gene

28. thiazole synthase, EC 2.8.1.10
   1-deoxy-D-xylulose5-phosphate + Iminoglycine + C-terminal Gly-NH-CH(2)-C(O)SH residue ⇌ 2 H2O + H+ + C-terminal Gly-Gly residue + (2R,5Z)-4-methyl-5-[2-(phosphonatooxy)ethylidene]-2,5-dihydro-1,3-thiazole-2-carboxylate  (heterocyst cytoplasm)
   Genes: A3776_RS11605

29. 2-(2-carboxy-4-methylthiazol-5-yl)ethyl phosphate isomerase
   (2R,5Z)-4-methyl-5-[2-(phosphonatooxy)ethylidene]-2,5-dihydro-1,3-thiazole-2-carboxylate → 2-(2-Carboxy-4-methylthiazol-5-yl)ethyl phosphate  (heterocyst cytoplasm)
   Genes: unknown gene

30. ATP:[ThiS] adenylyltransferase, EC 2.7.7.73, 2.7.7.M15
   ATP + C-terminal Gly-Gly residue ⇌ PPi + Adenylated-ThiS-Proteins  (heterocyst cytoplasm)
   Genes: A3776_RS12880

31. thiC (gene name), EC 4.1.99.17
   S-Adenosyl-L-methionine + AIR → H+ + L-Methionine + Formate + CO + 4-Amino-5-phosphomethyl-2-methylpyrimidine + 5'-Deoxyadenosine  (heterocyst cytoplasm)
   Genes: A3776_RS02540

32. glycine oxidase
   O2 + Glycine → H2O2 + Iminoglycine  (heterocyst cytoplasm)
   Genes: A3776_RS21340

Subsystem: Thiamine metabolism